One subsystem of allComparisonData (diCenzo-GC/Tn-Core), a genome-scale metabolic model of an organism or community that the file does not name: 3 reactions and 3 genes.
The model file names no subsystems; reactions are grouped by the subsystem or pathway that their identifiers have in BiGG, VMH, KEGG or MetaCyc, so a group may be only a fragment of its pathway.

1. L-Glutamate:L-cysteine gamma-ligase (ADP-forming), EC 6.3.2.2
   ATP + L-Cysteine + L-Glutamate → H+ + ADP + Phosphate + gamma-Glutamylcysteine  (cytosol)
   Genes: smc00825
   Note: PROTEIN_ASSOCIATION:gsh1;KEGG_RID:R00894;PROTEIN_CLASS:6.3.2.2

2. gamma-L-Glutamyl-L-cysteine:glycine ligase (ADP-forming), EC 6.3.2.3
   Glycine + ATP + gamma-Glutamylcysteine → H+ + ADP + Phosphate + GSH  (cytosol)
   Genes: smc00419
   Note: PROTEIN_ASSOCIATION:gshB1;KEGG_RID:R00497;PROTEIN_CLASS:6.3.2.3

3. glutathione:NADP+ oxidoreductase, EC 1.6.4.2, 1.8.1.7
   NADP + 2 GSH ⇌ H+ + NADPH + Oxidized glutathione  (cytosol)
   Genes: smc00154
   Note: PROTEIN_ASSOCIATION:gor;KEGG_RID:R00115;PROTEIN_CLASS:1.8.1.7

Genes: smc00825, smc00154, smc00419

Subsystem: Glutathione metabolism